acrylonitrile degradation I in an organism or community that the file does not name
Subsystem of GCF_000203855.3_ASM20385v3_genomic (zimmmermann-kogadeeva-group/GEMsembler), a genome-scale metabolic model of an organism or community that the file does not name. It holds 7 reactions and 1 gene.

1. Acetamide amidohydrolase (rxn00231_c0), EC 3.5.1.4
   H2O + Acetamide => NH3 + Acetate  (cytosol)
   Genes: NC_004567.2_1044413_1045873

2. 2-phenylacetamide amidohydrolase (rxn01843_c0), EC 3.5.1.4
   H2O + H+ + 2-Phenylacetamide => NH3 + PACT  (cytosol)
   Genes: NC_004567.2_1044413_1045873

3. Indole-3-acetamide amidohydrolase (rxn02222_c0), EC 3.5.1.4
   H2O + Indole-3-acetamide => NH3 + Indoleacetate  (cytosol)
   Genes: NC_004567.2_1044413_1045873

4. 4-Guanidinobutanamide amidohydrolase (rxn02275_c0), EC 3.5.1.4
   H2O + 4-Guanidinobutanamide => NH3 + 4-Guanidinobutanoate  (cytosol)
   Genes: NC_004567.2_1044413_1045873

5. AMID5 (rxn03839_c0), EC 3.5.1.4
   H2O + Acrylamide => NH3 + Acrylate  (cytosol)
   Genes: NC_004567.2_1044413_1045873

6. Acylamide aminohydrolase (rxn03869_c0), EC 3.5.1.4
   H2O + Benzamide => NH3 + Benzoate  (cytosol)
   Genes: NC_004567.2_1044413_1045873

7. Monocarboxylic acid amide amidohydrolase (rxn06522_c0), EC 3.5.1.4
   H2O + Monocarboxylic acid amide => NH3 + Carboxylic acid  (cytosol)
   Genes: NC_004567.2_1044413_1045873